Path2Models BMID000000141253: Biosynthesis of vancomycin group antibiotics
Organism: Sodalis glossinidius (strain morsitans)
1 reaction and 1 gene.
The model assigns no subsystems; reactions are grouped by the KEGG pathway of their KEGG reaction, so a group may be only a fragment of its pathway. Arrows are two-way because the pipeline did not curate directions.

reaction | equation | compartment | EC | gene rule | PMID
dTDPglucose 4,6-hydro-lyase | H2O + dTDP-4-dehydro-6-deoxy-alpha-D-glucose ⇌ dTDP-alpha-D-glucose | intracellular | 4.2.1.46 | SG2381 | -